One subsystem of EMBL GEMs Corynebacterium ammoniagenes DSM 20306 DSM 20306 9 6, a genome-scale metabolic model of Corynebacterium ammoniagenes DSM 20306 DSM 20306 9 6: 4 reactions and 4 genes.
The model file names no subsystems; reactions are grouped by the subsystem or pathway that their identifiers have in BiGG, VMH, KEGG or MetaCyc, so a group may be only a fragment of its pathway.

reaction | equation | compartment | EC | gene rule | PMID
Methylglyoxal synthase | Dihydroxyacetone phosphate → Methylglyoxal + Phosphate | cytosol | 4.2.3.3 | none (spontaneous) | -
Aldose reductase (methylglyoxal) | H+ + Methylglyoxal + NADPH → Acetol + NADP+ | cytosol | 1.1.1.- | WP_003847108.1 or WP_003847276.1 or WP_003849645.1 | -
Lactoylglutathione lyase | Reduced glutathione + Methylglyoxal → (R)-S-Lactoylglutathione | cytosol | 4.4.1.5 | - | -
Hydroxyacylglutathione hydrolase | H2O + (R)-S-Lactoylglutathione → Reduced glutathione + H+ + D-Lactate | cytosol | 3.1.2.6 | WP_003848352.1 | -

Subsystem: Methylglyoxal Metabolism